One subsystem of AGORA2 Bacillus cereus G9241, a genome-scale metabolic model of Bacillus cereus G9241, version 2.01: 5 reactions and 6 genes.

1. Ferredoxin--nitrite reductase (EC 1.7.7.1)
   6 Oxidized ferredoxin + 4 H2O + 2 Ammonium <=> 6 Reduced ferredoxin + 4 H+ + 2 Nitrite  (cytosol)
   Genes: WP_001973390.1
   MetaNetX MNXR93960

2. NADH:hydroxylamine oxidoreductase
   H2O + NAD+ + Ammonium <=> 2 H+ + Hydroxylamine + NADH  (cytosol)
   Genes: WP_001969221.1 or AQ16_RS23740

3. nitric oxide dioxygenase, EC 1.14.12.17
   NADH + 2 Nitric oxide + 2 O2 => H+ + NAD+ + 2 Nitrate  (cytosol)
   Genes: AQ16_RS05595 or AQ16_RS25050
   MetaNetX MNXR3849

4. nitrate reductase NADPH, EC 1.7.1.3
   H+ + NADPH + Nitrate => H2O + NADP+ + Nitrite  (cytosol)
   Genes: AQ16_RS13275
   MetaNetX MNXR6576

5. nitric oxide dioxygenase, EC 1.14.12.17
   NADPH + 2 Nitric oxide + 2 O2 => H+ + NADP+ + 2 Nitrate  (cytosol)
   Genes: AQ16_RS05595 or AQ16_RS25050
   MetaNetX MNXR3850

Subsystem: Nitrogen metabolism